EMBL GEMs Prevotella bryantii B14: Pentose phosphate pathway
Organism: Prevotella bryantii B14
8 reactions and 8 genes.
The model file names no subsystems; reactions are grouped by the subsystem or pathway that their identifiers have in BiGG, VMH, KEGG or MetaCyc, so a group may be only a fragment of its pathway.

1. 2-dehydro-3-deoxy-phosphogluconate aldolase (EDA), EC 4.1.2.55
   2-Dehydro-3-deoxy-D-gluconate 6-phosphate => Glyceraldehyde 3-phosphate + Pyruvate  (cytosol)
   Genes: WP_006282451.1

2. Transketolase (TKT1), EC 2.2.1.1
   Alpha-D-Ribose 5-phosphate + D-Xylulose 5-phosphate <=> Glyceraldehyde 3-phosphate + Sedoheptulose 7-phosphate  (cytosol)
   Genes: WP_027452877.1 or (WP_006282173.1 and WP_006282174.1)

3. Transketolase (TKT2), EC 2.2.1.1
   D-Erythrose 4-phosphate + D-Xylulose 5-phosphate <=> D-Fructose 6-phosphate + Glyceraldehyde 3-phosphate  (cytosol)
   Genes: WP_027452877.1 or (WP_006282173.1 and WP_006282174.1)

4. Phosphofructokinase (s7p) (PFK_3), EC 2.7.1.11
   ATP + Sedoheptulose 7-phosphate => ADP + H+ + Sedoheptulose 1,7-bisphosphate  (cytosol)
   Genes: WP_006282235.1

5. Sedoheptulose 1,7-bisphosphate D-glyceraldehyde-3-phosphate-lyase (FBA3), EC 4.1.2.13
   Sedoheptulose 1,7-bisphosphate <=> Dihydroxyacetone phosphate + D-Erythrose 4-phosphate  (cytosol)

6. Glucose 6 phosphate isomerase (G6PI), EC 5.3.1.9
   D-Glucose 6-phosphate <=> Beta D glucose 6 phosphate  (cytosol)
   Genes: WP_006282268.1

7. Ribose-5-phosphate isomerase (RPI), EC 5.3.1.6
   Alpha-D-Ribose 5-phosphate <=> D-Ribulose 5-phosphate  (cytosol)
   Genes: WP_006283147.1

8. Ribulose 5-phosphate 3-epimerase (RPE), EC 5.1.3.1
   D-Ribulose 5-phosphate <=> D-Xylulose 5-phosphate  (cytosol)
   Genes: WP_006283450.1